# Metabolic pathways - Burkholderia cepacia ATCC 25416 (part 1 of 11)
KEGG pathway bcep01100
Organism: Burkholderia cepacia ATCC 25416 (Prokaryotes > Bacteria > Betaproteobacteria > Burkholderia)
Derived from the reference map by orthology, which does not show that the pathway is active here.
Class: Pathway map

Fatty acid biosynthesis, elongation (module M00083, complete in this genome)
1. Acetyl-[acyl-carrier protein] + Malonyl-[acyl-carrier protein] <=> Acetoacetyl-[acp]. Acetyl-[acyl-carrier protein] + Malonyl-[acyl-carrier protein] <=> Acetoacetyl-[acp] + CO2 + Acyl-carrier protein (R04355, EC 2.3.1.179, 2.3.1.41). Catalysed by 3-oxoacyl-[acyl-carrier-protein] synthase I: APZ15_01695; 3-oxoacyl-[acyl-carrier-protein] synthase II: APZ15_09330, APZ15_21940.
2. Acetoacetyl-[acp] <=> (3R)-3-Hydroxybutanoyl-[acyl-carrier protein]. (3R)-3-Hydroxybutanoyl-[acyl-carrier protein] + NADP+ <=> Acetoacetyl-[acp] + NADPH + H+ (R04533, EC 1.1.1.100). Catalysed by 3-oxoacyl-[acyl-carrier protein] reductase: APZ15_00310, APZ15_01655, fabG (APZ15_09320), APZ15_10925, APZ15_16805, APZ15_17190, fabG (APZ15_17390), APZ15_21260, APZ15_28880, APZ15_35820.
3. (3R)-3-Hydroxybutanoyl-[acyl-carrier protein] <=> But-2-enoyl-[acyl-carrier protein]. (3R)-3-Hydroxybutanoyl-[acyl-carrier protein] <=> But-2-enoyl-[acyl-carrier protein] + H2O (R04428, EC 4.2.1.59). Catalysed by 3-hydroxyacyl-[acyl-carrier-protein] dehydratase: fabZ (APZ15_15010).
4. But-2-enoyl-[acyl-carrier protein] <=> Butyryl-[acp]. Butyryl-[acp] + NAD+ <=> But-2-enoyl-[acyl-carrier protein] + NADH + H+ (R04429, EC 1.3.1.9). Catalysed by enoyl-[acyl-carrier protein] reductase I: APZ15_21870; enoyl-[acyl-carrier protein] reductase / trans-2-enoyl-CoA reductase (NAD+): APZ15_23740. Alternatively: Butyryl-[acp] + NADP+ <=> But-2-enoyl-[acyl-carrier protein] + NADPH + H+ (R04430, EC 1.3.1.10). Catalysed by enoyl-[acyl-carrier protein] reductase I: APZ15_21870.
5. Butyryl-[acp] + Malonyl-[acyl-carrier protein] <=> 3-Oxohexanoyl-[acp]. Butyryl-[acp] + Malonyl-[acyl-carrier protein] <=> 3-Oxohexanoyl-[acp] + CO2 + Acyl-carrier protein (R04952, EC 2.3.1.179, 2.3.1.41). Catalysed by 3-oxoacyl-[acyl-carrier-protein] synthase I: APZ15_01695; 3-oxoacyl-[acyl-carrier-protein] synthase II: APZ15_09330, APZ15_21940.
6. 3-Oxohexanoyl-[acp] <=> (3R)-3-Hydroxyhexanoyl-[acyl-carrier protein]. (3R)-3-Hydroxyhexanoyl-[acyl-carrier protein] + NADP+ <=> 3-Oxohexanoyl-[acp] + NADPH + H+ (R04953, EC 1.1.1.100). Catalysed by 3-oxoacyl-[acyl-carrier protein] reductase: APZ15_00310, APZ15_01655, fabG, APZ15_10925, APZ15_16805, APZ15_17190, APZ15_21260, APZ15_28880, APZ15_35820.
7. (3R)-3-Hydroxyhexanoyl-[acyl-carrier protein] <=> trans-Hex-2-enoyl-[acp]. (3R)-3-Hydroxyhexanoyl-[acyl-carrier protein] <=> trans-Hex-2-enoyl-[acp] + H2O (R04954, EC 4.2.1.59). Catalysed by 3-hydroxyacyl-[acyl-carrier-protein] dehydratase: fabZ.
8. trans-Hex-2-enoyl-[acp] <=> Hexanoyl-[acp]. Hexanoyl-[acp] + NAD+ <=> trans-Hex-2-enoyl-[acp] + NADH + H+ (R04955, EC 1.3.1.9). Catalysed by enoyl-[acyl-carrier protein] reductase I: APZ15_21870; enoyl-[acyl-carrier protein] reductase / trans-2-enoyl-CoA reductase (NAD+): APZ15_23740. Alternatively: Hexanoyl-[acp] + NADP+ <=> trans-Hex-2-enoyl-[acp] + NADPH + H+ (R04956, EC 1.3.1.10). Catalysed by enoyl-[acyl-carrier protein] reductase I: APZ15_21870.
9. Hexanoyl-[acp] + Malonyl-[acyl-carrier protein] <=> 3-Oxooctanoyl-[acp]. Hexanoyl-[acp] + Malonyl-[acyl-carrier protein] <=> 3-Oxooctanoyl-[acp] + CO2 + Acyl-carrier protein (R04957, EC 2.3.1.179, 2.3.1.41). Catalysed by 3-oxoacyl-[acyl-carrier-protein] synthase I: APZ15_01695; 3-oxoacyl-[acyl-carrier-protein] synthase II: APZ15_09330, APZ15_21940.
10. 3-Oxooctanoyl-[acp] <=> (3R)-3-Hydroxyoctanoyl-[acyl-carrier protein]. (3R)-3-Hydroxyoctanoyl-[acyl-carrier protein] + NADP+ <=> 3-Oxooctanoyl-[acp] + NADPH + H+ (R04536, EC 1.1.1.100). Catalysed by 3-oxoacyl-[acyl-carrier protein] reductase: APZ15_00310, APZ15_01655, fabG, APZ15_10925, APZ15_16805, APZ15_17190, APZ15_21260, APZ15_28880, APZ15_35820.
11. (3R)-3-Hydroxyoctanoyl-[acyl-carrier protein] <=> trans-Oct-2-enoyl-[acp]. (3R)-3-Hydroxyoctanoyl-[acyl-carrier protein] <=> trans-Oct-2-enoyl-[acp] + H2O (R04537, EC 4.2.1.59). Catalysed by 3-hydroxyacyl-[acyl-carrier-protein] dehydratase: fabZ.
12. trans-Oct-2-enoyl-[acp] <=> Octanoyl-[acp]. Octanoyl-[acp] + NAD+ <=> trans-Oct-2-enoyl-[acp] + NADH + H+ (R04958, EC 1.3.1.9). Catalysed by enoyl-[acyl-carrier protein] reductase I: APZ15_21870; enoyl-[acyl-carrier protein] reductase / trans-2-enoyl-CoA reductase (NAD+): APZ15_23740. Alternatively: Octanoyl-[acp] + NADP+ <=> trans-Oct-2-enoyl-[acp] + NADPH + H+ (R04959, EC 1.3.1.10). Catalysed by enoyl-[acyl-carrier protein] reductase I: APZ15_21870.
13. Octanoyl-[acp] + Malonyl-[acyl-carrier protein] <=> 3-Oxodecanoyl-[acp]. Octanoyl-[acp] + Malonyl-[acyl-carrier protein] <=> 3-Oxodecanoyl-[acp] + CO2 + Acyl-carrier protein (R04960, EC 2.3.1.179, 2.3.1.41). Catalysed by 3-oxoacyl-[acyl-carrier-protein] synthase I: APZ15_01695; 3-oxoacyl-[acyl-carrier-protein] synthase II: APZ15_09330, APZ15_21940.
14. 3-Oxodecanoyl-[acp] <=> (3R)-3-Hydroxydecanoyl-[acyl-carrier protein]. (3R)-3-Hydroxydecanoyl-[acyl-carrier protein] + NADP+ <=> 3-Oxodecanoyl-[acp] + NADPH (R04534, EC 1.1.1.100). Catalysed by 3-oxoacyl-[acyl-carrier protein] reductase: APZ15_00310, APZ15_01655, fabG, APZ15_10925, APZ15_16805, APZ15_17190, APZ15_21260, APZ15_28880, APZ15_35820.
15. (3R)-3-Hydroxydecanoyl-[acyl-carrier protein] <=> trans-Dec-2-enoyl-[acp]. (3R)-3-Hydroxydecanoyl-[acyl-carrier protein] <=> trans-Dec-2-enoyl-[acp] + H2O (R04535, EC 4.2.1.59). Catalysed by 3-hydroxyacyl-[acyl-carrier-protein] dehydratase: fabZ.
16. trans-Dec-2-enoyl-[acp] <=> Decanoyl-[acp]. Decanoyl-[acp] + NAD+ <=> trans-Dec-2-enoyl-[acp] + NADH + H+ (R04961, EC 1.3.1.9). Catalysed by enoyl-[acyl-carrier protein] reductase I: APZ15_21870; enoyl-[acyl-carrier protein] reductase / trans-2-enoyl-CoA reductase (NAD+): APZ15_23740. Alternatively: Decanoyl-[acp] + NADP+ <=> trans-Dec-2-enoyl-[acp] + NADPH + H+ (R04962, EC 1.3.1.10). Catalysed by enoyl-[acyl-carrier protein] reductase I: APZ15_21870.
17. Decanoyl-[acp] + Malonyl-[acyl-carrier protein] <=> 3-Oxododecanoyl-[acp]. Decanoyl-[acp] + Malonyl-[acyl-carrier protein] <=> 3-Oxododecanoyl-[acp] + CO2 + Acyl-carrier protein (R04963, EC 2.3.1.179, 2.3.1.41). Catalysed by 3-oxoacyl-[acyl-carrier-protein] synthase I: APZ15_01695; 3-oxoacyl-[acyl-carrier-protein] synthase II: APZ15_09330, APZ15_21940.
18. 3-Oxododecanoyl-[acp] <=> (3R)-3-Hydroxydodecanoyl-[acyl-carrier protein]. (3R)-3-Hydroxydodecanoyl-[acyl-carrier protein] + NADP+ <=> 3-Oxododecanoyl-[acp] + NADPH + H+ (R04964, EC 1.1.1.100). Catalysed by 3-oxoacyl-[acyl-carrier protein] reductase: APZ15_00310, APZ15_01655, fabG, APZ15_10925, APZ15_16805, APZ15_17190, APZ15_21260, APZ15_28880, APZ15_35820.
19. (3R)-3-Hydroxydodecanoyl-[acyl-carrier protein] <=> trans-Dodec-2-enoyl-[acp]. (3R)-3-Hydroxydodecanoyl-[acyl-carrier protein] <=> trans-Dodec-2-enoyl-[acp] + H2O (R04965, EC 4.2.1.59). Catalysed by 3-hydroxyacyl-[acyl-carrier-protein] dehydratase: fabZ.
20. trans-Dodec-2-enoyl-[acp] <=> Dodecanoyl-[acyl-carrier protein]. Dodecanoyl-[acyl-carrier protein] + NAD+ <=> trans-Dodec-2-enoyl-[acp] + NADH + H+ (R04724, EC 1.3.1.9). Catalysed by enoyl-[acyl-carrier protein] reductase I: APZ15_21870; enoyl-[acyl-carrier protein] reductase / trans-2-enoyl-CoA reductase (NAD+): APZ15_23740. Alternatively: Dodecanoyl-[acyl-carrier protein] + NADP+ <=> trans-Dodec-2-enoyl-[acp] + NADPH + H+ (R04725, EC 1.3.1.10). Catalysed by enoyl-[acyl-carrier protein] reductase I: APZ15_21870.
21. Dodecanoyl-[acyl-carrier protein] + Malonyl-[acyl-carrier protein] <=> 3-Oxotetradecanoyl-[acp]. Dodecanoyl-[acyl-carrier protein] + Malonyl-[acyl-carrier protein] <=> 3-Oxotetradecanoyl-[acp] + CO2 + Acyl-carrier protein (R04726, EC 2.3.1.179, 2.3.1.41). Catalysed by 3-oxoacyl-[acyl-carrier-protein] synthase I: APZ15_01695; 3-oxoacyl-[acyl-carrier-protein] synthase II: APZ15_09330, APZ15_21940.
22. 3-Oxotetradecanoyl-[acp] <=> (3R)-3-Hydroxytetradecanoyl-[acyl-carrier protein]. (3R)-3-Hydroxytetradecanoyl-[acyl-carrier protein] + NADP+ <=> 3-Oxotetradecanoyl-[acp] + NADPH + H+ (R04566, EC 1.1.1.100). Catalysed by 3-oxoacyl-[acyl-carrier protein] reductase: APZ15_00310, APZ15_01655, fabG, APZ15_10925, APZ15_16805, APZ15_17190, APZ15_21260, APZ15_28880, APZ15_35820.
23. (3R)-3-Hydroxytetradecanoyl-[acyl-carrier protein] <=> trans-Tetradec-2-enoyl-[acp]. (3R)-3-Hydroxytetradecanoyl-[acyl-carrier protein] <=> trans-Tetradec-2-enoyl-[acp] + H2O (R04568, EC 4.2.1.59). Catalysed by 3-hydroxyacyl-[acyl-carrier-protein] dehydratase: fabZ.
24. trans-Tetradec-2-enoyl-[acp] <=> Tetradecanoyl-[acp]. Tetradecanoyl-[acp] + NAD+ <=> trans-Tetradec-2-enoyl-[acp] + NADH + H+ (R04966, EC 1.3.1.9). Catalysed by enoyl-[acyl-carrier protein] reductase I: APZ15_21870; enoyl-[acyl-carrier protein] reductase / trans-2-enoyl-CoA reductase (NAD+): APZ15_23740. Alternatively: Tetradecanoyl-[acp] + NADP+ <=> trans-Tetradec-2-enoyl-[acp] + NADPH + H+ (R04967, EC 1.3.1.10). Catalysed by enoyl-[acyl-carrier protein] reductase I: APZ15_21870.
25. Tetradecanoyl-[acp] + Malonyl-[acyl-carrier protein] <=> 3-Oxohexadecanoyl-[acp]. Tetradecanoyl-[acp] + Malonyl-[acyl-carrier protein] <=> 3-Oxohexadecanoyl-[acp] + CO2 + Acyl-carrier protein (R04968, EC 2.3.1.179, 2.3.1.41). Catalysed by 3-oxoacyl-[acyl-carrier-protein] synthase I: APZ15_01695; 3-oxoacyl-[acyl-carrier-protein] synthase II: APZ15_09330, APZ15_21940.
26. 3-Oxohexadecanoyl-[acp] <=> (3R)-3-Hydroxypalmitoyl-[acyl-carrier protein]. (3R)-3-Hydroxypalmitoyl-[acyl-carrier protein] + NADP+ <=> 3-Oxohexadecanoyl-[acp] + NADPH + H+ (R04543, EC 1.1.1.100). Catalysed by 3-oxoacyl-[acyl-carrier protein] reductase: APZ15_00310, APZ15_01655, fabG, APZ15_10925, APZ15_16805, APZ15_17190, APZ15_21260, APZ15_28880, APZ15_35820.
27. (3R)-3-Hydroxypalmitoyl-[acyl-carrier protein] <=> trans-Hexadec-2-enoyl-[acp]. (3R)-3-Hydroxypalmitoyl-[acyl-carrier protein] <=> trans-Hexadec-2-enoyl-[acp] + H2O (R04544, EC 4.2.1.59). Catalysed by 3-hydroxyacyl-[acyl-carrier-protein] dehydratase: fabZ.
28. trans-Hexadec-2-enoyl-[acp] <=> Hexadecanoyl-[acp]. Hexadecanoyl-[acp] + NAD+ <=> trans-Hexadec-2-enoyl-[acp] + NADH + H+ (R04969, EC 1.3.1.9). Catalysed by enoyl-[acyl-carrier protein] reductase I: APZ15_21870; enoyl-[acyl-carrier protein] reductase / trans-2-enoyl-CoA reductase (NAD+): APZ15_23740. Alternatively: Hexadecanoyl-[acp] + NADP+ <=> trans-Hexadec-2-enoyl-[acp] + NADPH + H+ (R04970, EC 1.3.1.10). Catalysed by enoyl-[acyl-carrier protein] reductase I: APZ15_21870.

beta-Oxidation (module M00087, complete in this genome)
1. Palmitoyl-CoA <=> trans-Hexadec-2-enoyl-CoA. Palmitoyl-CoA + FAD <=> trans-Hexadec-2-enoyl-CoA + FADH2 (R01279, EC 1.3.8.7). Catalysed by acyl-CoA dehydrogenase: APZ15_12915, APZ15_17935, APZ15_25690, APZ15_34310.
2. trans-Hexadec-2-enoyl-CoA <=> (S)-3-Hydroxyhexadecanoyl-CoA. (S)-3-Hydroxyhexadecanoyl-CoA <=> trans-Hexadec-2-enoyl-CoA + H2O (R04738, EC 4.2.1.17). Catalysed by enoyl-CoA hydratase: APZ15_06275.
3. (S)-3-Hydroxyhexadecanoyl-CoA <=> 3-Oxopalmitoyl-CoA. (S)-3-Hydroxyhexadecanoyl-CoA + NAD+ <=> 3-Oxopalmitoyl-CoA + NADH + H+ (R04737, EC 1.1.1.35). Catalysed by 3-hydroxyacyl-CoA dehydrogenase: APZ15_01460, APZ15_02285, APZ15_14475.
4. 3-Oxopalmitoyl-CoA <=> Tetradecanoyl-CoA + Acetyl-CoA. Tetradecanoyl-CoA + Acetyl-CoA <=> CoA + 3-Oxopalmitoyl-CoA (R03991, EC 2.3.1.16). Catalysed by acetyl-CoA acyltransferase: APZ15_14465, APZ15_31065, APZ15_31095, APZ15_01455, APZ15_32915.
5. Tetradecanoyl-CoA <=> trans-Tetradec-2-enoyl-CoA. Tetradecanoyl-CoA + FAD <=> trans-Tetradec-2-enoyl-CoA + FADH2 (R03990, EC 1.3.8.7). Catalysed by acyl-CoA dehydrogenase: APZ15_12915, APZ15_17935, APZ15_25690, APZ15_34310.
6. trans-Tetradec-2-enoyl-CoA <=> (S)-3-Hydroxytetradecanoyl-CoA. (S)-3-Hydroxytetradecanoyl-CoA <=> trans-Tetradec-2-enoyl-CoA + H2O (R04740, EC 4.2.1.17). Catalysed by enoyl-CoA hydratase: APZ15_06275.
7. (S)-3-Hydroxytetradecanoyl-CoA <=> 3-Oxotetradecanoyl-CoA. (S)-3-Hydroxytetradecanoyl-CoA + NAD+ <=> 3-Oxotetradecanoyl-CoA + NADH (R04739, EC 1.1.1.35). Catalysed by 3-hydroxyacyl-CoA dehydrogenase: APZ15_01460, APZ15_02285, APZ15_14475.
8. 3-Oxotetradecanoyl-CoA <=> Lauroyl-CoA + Acetyl-CoA. Lauroyl-CoA + Acetyl-CoA <=> CoA + 3-Oxotetradecanoyl-CoA (R03858, EC 2.3.1.16). Catalysed by acetyl-CoA acyltransferase: APZ15_14465, APZ15_31065, APZ15_31095, APZ15_01455, APZ15_32915.
9. Lauroyl-CoA <=> 2-trans-Dodecenoyl-CoA. Lauroyl-CoA + FAD <=> 2-trans-Dodecenoyl-CoA + FADH2 (R03857, EC 1.3.8.7). Catalysed by acyl-CoA dehydrogenase: APZ15_12915, APZ15_17935, APZ15_25690, APZ15_34310.
10. 2-trans-Dodecenoyl-CoA <=> (S)-3-Hydroxydodecanoyl-CoA. (S)-3-Hydroxydodecanoyl-CoA <=> 2-trans-Dodecenoyl-CoA + H2O (R04170, EC 4.2.1.17). Catalysed by enoyl-CoA hydratase: APZ15_06275.
11. (S)-3-Hydroxydodecanoyl-CoA <=> 3-Oxododecanoyl-CoA. (S)-3-Hydroxydodecanoyl-CoA + NAD+ <=> 3-Oxododecanoyl-CoA + NADH + H+ (R04741, EC 1.1.1.35). Catalysed by 3-hydroxyacyl-CoA dehydrogenase: APZ15_01460, APZ15_02285, APZ15_14475.
12. 3-Oxododecanoyl-CoA <=> Decanoyl-CoA + Acetyl-CoA. Decanoyl-CoA + Acetyl-CoA <=> CoA + 3-Oxododecanoyl-CoA (R04742, EC 2.3.1.16). Catalysed by acetyl-CoA acyltransferase: APZ15_14465, APZ15_31065, APZ15_31095, APZ15_01455, APZ15_32915.
13. Decanoyl-CoA <=> trans-Dec-2-enoyl-CoA. Decanoyl-CoA + FAD <=> trans-Dec-2-enoyl-CoA + FADH2 (R04754, EC 1.3.8.7). Catalysed by acyl-CoA dehydrogenase: APZ15_12915, APZ15_17935, APZ15_25690, APZ15_34310.
14. trans-Dec-2-enoyl-CoA <=> (S)-Hydroxydecanoyl-CoA. (S)-Hydroxydecanoyl-CoA <=> trans-Dec-2-enoyl-CoA + H2O (R04744, EC 4.2.1.17). Catalysed by enoyl-CoA hydratase: APZ15_06275.
15. (S)-Hydroxydecanoyl-CoA <=> 3-Oxodecanoyl-CoA. (S)-Hydroxydecanoyl-CoA + NAD+ <=> 3-Oxodecanoyl-CoA + NADH + H+ (R04743, EC 1.1.1.35). Catalysed by 3-hydroxyacyl-CoA dehydrogenase: APZ15_01460, APZ15_02285, APZ15_14475.
16. 3-Oxodecanoyl-CoA <=> Octanoyl-CoA + Acetyl-CoA. Octanoyl-CoA + Acetyl-CoA <=> CoA + 3-Oxodecanoyl-CoA (R03778, EC 2.3.1.16). Catalysed by acetyl-CoA acyltransferase: APZ15_14465, APZ15_31065, APZ15_31095, APZ15_01455, APZ15_32915.
17. Octanoyl-CoA <=> trans-Oct-2-enoyl-CoA. Octanoyl-CoA + FAD <=> trans-Oct-2-enoyl-CoA + FADH2 (R03777, EC 1.3.8.7). Catalysed by acyl-CoA dehydrogenase: APZ15_12915, APZ15_17935, APZ15_25690, APZ15_34310.
18. trans-Oct-2-enoyl-CoA <=> (S)-3-Hydroxyoctanoyl-CoA. (S)-3-Hydroxyoctanoyl-CoA <=> trans-Oct-2-enoyl-CoA + H2O (R04746, EC 4.2.1.17). Catalysed by enoyl-CoA hydratase: APZ15_06275.
19. (S)-3-Hydroxyoctanoyl-CoA <=> 3-Oxooctanoyl-CoA. (S)-3-Hydroxyoctanoyl-CoA + NAD+ <=> 3-Oxooctanoyl-CoA + NADH + H+ (R04745, EC 1.1.1.35). Catalysed by 3-hydroxyacyl-CoA dehydrogenase: APZ15_01460, APZ15_02285, APZ15_14475.
20. 3-Oxooctanoyl-CoA <=> Hexanoyl-CoA + Acetyl-CoA. Hexanoyl-CoA + Acetyl-CoA <=> CoA + 3-Oxooctanoyl-CoA (R04747, EC 2.3.1.16). Catalysed by acetyl-CoA acyltransferase: APZ15_14465, APZ15_31065, APZ15_31095, APZ15_01455, APZ15_32915.
21. Hexanoyl-CoA <=> trans-Hex-2-enoyl-CoA. Hexanoyl-CoA + FAD <=> trans-Hex-2-enoyl-CoA + FADH2 (R04751, EC 1.3.8.7). Catalysed by acyl-CoA dehydrogenase: APZ15_12915, APZ15_17935, APZ15_25690, APZ15_34310.
22. trans-Hex-2-enoyl-CoA <=> (S)-Hydroxyhexanoyl-CoA. (S)-Hydroxyhexanoyl-CoA <=> trans-Hex-2-enoyl-CoA + H2O (R04749, EC 4.2.1.17). Catalysed by enoyl-CoA hydratase: APZ15_06275.
23. (S)-Hydroxyhexanoyl-CoA <=> 3-Oxohexanoyl-CoA. (S)-Hydroxyhexanoyl-CoA + NAD+ <=> 3-Oxohexanoyl-CoA + NADH + H+ (R04748, EC 1.1.1.35). Catalysed by 3-hydroxyacyl-CoA dehydrogenase: APZ15_01460, APZ15_02285, APZ15_14475.
24. 3-Oxohexanoyl-CoA <=> Butanoyl-CoA + Acetyl-CoA. Acetyl-CoA + Butanoyl-CoA <=> CoA + 3-Oxohexanoyl-CoA (R01177, EC 2.3.1.16, 2.3.1.9). Catalysed by acetyl-CoA C-acetyltransferase: APZ15_01725, APZ15_13900, APZ15_14465, APZ15_31065, APZ15_31095, APZ15_33065, APZ15_37385; acetyl-CoA acyltransferase: APZ15_14465, APZ15_31065, APZ15_31095, APZ15_01455, APZ15_32915.
25. Butanoyl-CoA <=> Crotonoyl-CoA. Butanoyl-CoA + FAD <=> FADH2 + Crotonoyl-CoA (R01175, EC 1.3.8.7). Catalysed by acyl-CoA dehydrogenase: APZ15_12915, APZ15_17935, APZ15_25690, APZ15_34310.
26. Crotonoyl-CoA <=> (S)-3-Hydroxybutanoyl-CoA. (S)-3-Hydroxybutanoyl-CoA <=> Crotonoyl-CoA + H2O (R03026, EC 4.2.1.17). Catalysed by enoyl-CoA hydratase: APZ15_06275.
27. (S)-3-Hydroxybutanoyl-CoA <=> Acetoacetyl-CoA. (S)-3-Hydroxybutanoyl-CoA + NAD+ <=> Acetoacetyl-CoA + NADH + H+ (R01975, EC 1.1.1.35). Catalysed by 3-hydroxyacyl-CoA dehydrogenase: APZ15_01460, APZ15_02285, APZ15_14475.
28. Acetoacetyl-CoA <=> Acetyl-CoA. 2 Acetyl-CoA <=> CoA + Acetoacetyl-CoA (R00238, EC 2.3.1.16, 2.3.1.9). Catalysed by acetyl-CoA C-acetyltransferase: APZ15_01725, APZ15_13900, APZ15_14465, APZ15_31065, APZ15_31095, APZ15_33065, APZ15_37385; acetyl-CoA acyltransferase: APZ15_14465, APZ15_31065, APZ15_31095, APZ15_01455, APZ15_32915.

Citrate cycle (TCA cycle, Krebs cycle) (module M00009, complete in this genome)
1. Acetyl-CoA + Oxaloacetate <=> Citrate. Citrate + CoA <=> Acetyl-CoA + H2O + Oxaloacetate (R00351, EC 2.3.3.1, 2.3.3.5). Catalysed by citrate synthase: gltA (APZ15_19590), APZ15_29675, APZ15_37745, APZ15_38130; 2-methylcitrate synthase: APZ15_24020.
2. Citrate <=> Isocitrate. Citrate <=> cis-Aconitate + H2O (R01325, EC 4.2.1.3). Catalysed by aconitate hydratase: acnA (APZ15_19645); aconitate hydratase 2 / 2-methylisocitrate dehydratase: APZ15_29550. Then: Isocitrate <=> cis-Aconitate + H2O (R01900, EC 4.2.1.3). Catalysed by aconitate hydratase: acnA; aconitate hydratase 2 / 2-methylisocitrate dehydratase: APZ15_29550. Alternatively: Citrate <=> Isocitrate (R01324, EC 4.2.1.3). Catalysed by aconitate hydratase: acnA; aconitate hydratase 2 / 2-methylisocitrate dehydratase: APZ15_29550.
3. Isocitrate <=> 2-Oxoglutarate. Isocitrate + NADP+ <=> Oxalosuccinate + NADPH + H+ (R01899, EC 1.1.1.42). Catalysed by isocitrate dehydrogenase: APZ15_00530, APZ15_00535. Then: Oxalosuccinate <=> 2-Oxoglutarate + CO2 (R00268, EC 1.1.1.42). Catalysed by isocitrate dehydrogenase: APZ15_00530, APZ15_00535. Alternatively: Isocitrate + NADP+ <=> 2-Oxoglutarate + CO2 + NADPH + H+ (R00267, EC 1.1.1.42). Catalysed by isocitrate dehydrogenase: APZ15_00530, APZ15_00535.
4. 2-Oxoglutarate + Enzyme N6-(lipoyl)lysine => [Dihydrolipoyllysine-residue succinyltransferase] S-succinyldihydrolipoyllysine. 2-Oxoglutarate + Thiamin diphosphate <=> 3-Carboxy-1-hydroxypropyl-ThPP + CO2 (R00621, EC 1.2.4.2). Catalysed by 2-oxoglutarate dehydrogenase E1 component: sucA (APZ15_11375). Then: 3-Carboxy-1-hydroxypropyl-ThPP + Enzyme N6-(lipoyl)lysine <=> [Dihydrolipoyllysine-residue succinyltransferase] S-succinyldihydrolipoyllysine + Thiamin diphosphate (R03316, EC 1.2.4.2). Catalysed by 2-oxoglutarate dehydrogenase E1 component: sucA. Alternatively: 2-Oxoglutarate + Enzyme N6-(lipoyl)lysine <=> [Dihydrolipoyllysine-residue succinyltransferase] S-succinyldihydrolipoyllysine + CO2 (R01700, EC 1.2.4.2). Catalysed by 2-oxoglutarate dehydrogenase E1 component: sucA.
5. [Dihydrolipoyllysine-residue succinyltransferase] S-succinyldihydrolipoyllysine => Succinyl-CoA + Enzyme N6-(dihydrolipoyl)lysine. Succinyl-CoA + Enzyme N6-(dihydrolipoyl)lysine <=> CoA + [Dihydrolipoyllysine-residue succinyltransferase] S-succinyldihydrolipoyllysine (R02570, EC 2.3.1.61). Catalysed by 2-oxoglutarate dehydrogenase E2 component (dihydrolipoamide succinyltransferase): APZ15_11380.
6. Enzyme N6-(dihydrolipoyl)lysine <=> Enzyme N6-(lipoyl)lysine. Enzyme N6-(dihydrolipoyl)lysine + NAD+ <=> Enzyme N6-(lipoyl)lysine + NADH + H+ (R07618, EC 1.8.1.4). Catalysed by dihydrolipoyl dehydrogenase: APZ15_09900, APZ15_11385, APZ15_15915, APZ15_37905.
7. Succinyl-CoA <=> Succinate. ATP + Succinate + CoA <=> ADP + Orthophosphate + Succinyl-CoA (R00405, EC 6.2.1.5). Catalysed by succinyl-CoA synthetase alpha subunit: APZ15_01120; succinyl-CoA synthetase beta subunit: sucC (APZ15_01125). Alternatively: Succinyl-CoA + Acetate <=> Acetyl-CoA + Succinate (R10343, EC 2.8.3.18). Catalysed by succinyl-CoA:acetate CoA-transferase: APZ15_18425.
8. Succinate <=> Fumarate. Quinone + Succinate <=> Hydroquinone + Fumarate (R02164, EC 1.3.5.1). Catalysed by succinate dehydrogenase flavoprotein subunit: APZ15_19605; succinate dehydrogenase iron-sulfur subunit: sdhB (APZ15_19600); succinate dehydrogenase cytochrome b subunit: APZ15_19615; succinate dehydrogenase membrane anchor subunit: APZ15_19610.
9. Fumarate <=> (S)-Malate. (S)-Malate <=> Fumarate + H2O (R01082, EC 4.2.1.2). Catalysed by fumarate hydratase, class I: APZ15_16290; fumarate hydratase, class II: APZ15_09150.
10. (S)-Malate <=> Oxaloacetate. (S)-Malate + NAD+ <=> Oxaloacetate + NADH + H+ (R00342, EC 1.1.1.37). Catalysed by malate dehydrogenase: APZ15_19625. Alternatively: (S)-Malate + Quinone <=> Oxaloacetate + Hydroquinone (R00361, EC 1.1.5.4). Catalysed by malate dehydrogenase (quinone): APZ15_25910.

Tetrahydrofolate biosynthesis, GTP => THF (module M00126, complete in this genome)
1. GTP <=> Formamidopyrimidine nucleoside triphosphate. GTP + H2O <=> Formamidopyrimidine nucleoside triphosphate (R00428, EC 3.5.4.16). Catalysed by GTP cyclohydrolase IA: APZ15_25420; GTP cyclohydrolase IB: APZ15_19865, APZ15_23190.
2. Formamidopyrimidine nucleoside triphosphate <=> 2,5-Diaminopyrimidine nucleoside triphosphate. Formamidopyrimidine nucleoside triphosphate + H2O <=> 2,5-Diaminopyrimidine nucleoside triphosphate + Formate (R05046, EC 3.5.4.16). Catalysed by GTP cyclohydrolase IA: APZ15_25420; GTP cyclohydrolase IB: APZ15_19865, APZ15_23190.
3. 2,5-Diaminopyrimidine nucleoside triphosphate <=> 2,5-Diamino-6-(5'-triphosphoryl-3',4'-trihydroxy-2'-oxopentyl)-amino-4-oxopyrimidine (R05048, EC 3.5.4.16). Catalysed by GTP cyclohydrolase IA: APZ15_25420; GTP cyclohydrolase IB: APZ15_19865, APZ15_23190.
4. 2,5-Diamino-6-(5'-triphosphoryl-3',4'-trihydroxy-2'-oxopentyl)-amino-4-oxopyrimidine <=> 7,8-Dihydroneopterin 3'-triphosphate. 7,8-Dihydroneopterin 3'-triphosphate + H2O <=> 2,5-Diamino-6-(5'-triphosphoryl-3',4'-trihydroxy-2'-oxopentyl)-amino-4-oxopyrimidine (R04639, EC 3.5.4.16). Catalysed by GTP cyclohydrolase IA: APZ15_25420; GTP cyclohydrolase IB: APZ15_19865, APZ15_23190.
5. 7,8-Dihydroneopterin 3'-triphosphate <=> Dihydroneopterin phosphate. 7,8-Dihydroneopterin 3'-triphosphate + H2O <=> Dihydroneopterin phosphate + Diphosphate (R04638, EC 3.6.1.67). Catalysed by dihydroneopterin triphosphate diphosphatase: APZ15_01480.
6. Dihydroneopterin phosphate <=> 7,8-Dihydroneopterin. Reaction R04621. No gene is listed for this step.
  Alternative to steps 5-6: 7,8-Dihydroneopterin 3'-triphosphate <=> 7,8-Dihydroneopterin. 7,8-Dihydroneopterin 3'-triphosphate + 3 H2O <=> 7,8-Dihydroneopterin + 3 Orthophosphate (R04620, EC 3.1.3.1). Catalysed by alkaline phosphatase: APZ15_26415, APZ15_26420; alkaline phosphatase D: APZ15_32895.
7. 7,8-Dihydroneopterin <=> 6-(Hydroxymethyl)-7,8-dihydropterin. 7,8-Dihydroneopterin <=> Glycolaldehyde + 6-(Hydroxymethyl)-7,8-dihydropterin (R03504, EC 4.1.2.25). Catalysed by 7,8-dihydroneopterin aldolase/epimerase/oxygenase: APZ15_02805, APZ15_22340.
8. 6-(Hydroxymethyl)-7,8-dihydropterin <=> 6-Hydroxymethyl-7,8-dihydropterin diphosphate. ATP + 6-(Hydroxymethyl)-7,8-dihydropterin <=> AMP + 6-Hydroxymethyl-7,8-dihydropterin diphosphate (R03503, EC 2.7.6.3). Catalysed by 2-amino-4-hydroxy-6-hydroxymethyldihydropteridine diphosphokinase: APZ15_07370.
9. From the product of step 7: 6-(Hydroxymethyl)-7,8-dihydropterin <=> Dihydropteroate. 6-(Hydroxymethyl)-7,8-dihydropterin + 4-Aminobenzoate <=> Dihydropteroate + H2O (R03066, EC 2.5.1.15). Catalysed by dihydropteroate synthase: APZ15_10195.
10. From the product of step 8: 6-Hydroxymethyl-7,8-dihydropterin diphosphate <=> Dihydropteroate. 6-Hydroxymethyl-7,8-dihydropterin diphosphate + 4-Aminobenzoate <=> Diphosphate + Dihydropteroate (R03067, EC 2.5.1.15). Catalysed by dihydropteroate synthase: APZ15_10195.
11. Dihydropteroate <=> Dihydrofolate. ATP + Dihydropteroate + L-Glutamate <=> ADP + Orthophosphate + Dihydrofolate (R02237, EC 6.3.2.12, 6.3.2.17). Catalysed by dihydrofolate synthase / folylpolyglutamate synthase: APZ15_19445.
12. Dihydrofolate <=> Tetrahydrofolate. Tetrahydrofolate + NAD+ <=> Dihydrofolate + NADH + H+ (R00936, EC 1.5.1.3). Catalysed by dihydrofolate reductase: APZ15_09115. Alternatively: Tetrahydrofolate + NADP+ <=> Dihydrofolate + NADPH + H+ (R00939, EC 1.5.1.3). Catalysed by dihydrofolate reductase: APZ15_09115.

De novo purine biosynthesis, PRPP + glutamine => IMP (module M00048, complete in this genome)
1. 5-Phospho-alpha-D-ribose 1-diphosphate + L-Glutamine <=> 5-Phosphoribosylamine. 5-Phosphoribosylamine + Diphosphate + L-Glutamate <=> L-Glutamine + 5-Phospho-alpha-D-ribose 1-diphosphate + H2O (R01072, EC 2.4.2.14). Catalysed by amidophosphoribosyltransferase: APZ15_19430.
2. 5-Phosphoribosylamine <=> 5'-Phosphoribosylglycinamide. ATP + 5-Phosphoribosylamine + Glycine <=> ADP + Orthophosphate + 5'-Phosphoribosylglycinamide (R04144, EC 6.3.4.13). Catalysed by phosphoribosylamine---glycine ligase: APZ15_16820.
3. 5'-Phosphoribosylglycinamide <=> 5'-Phosphoribosyl-N-formylglycinamide. 10-Formyltetrahydrofolate + 5'-Phosphoribosylglycinamide <=> Tetrahydrofolate + 5'-Phosphoribosyl-N-formylglycinamide (R04325, EC 2.1.2.2). Catalysed by phosphoribosylglycinamide formyltransferase 1: APZ15_00465. Alternatively: Formate + ATP + 5'-Phosphoribosylglycinamide <=> ADP + Orthophosphate + 5'-Phosphoribosyl-N-formylglycinamide (R06974, EC 6.3.1.21). Catalysed by phosphoribosylglycinamide formyltransferase 2: APZ15_16950.
4. 5'-Phosphoribosyl-N-formylglycinamide <=> 2-(Formamido)-N1-(5'-phosphoribosyl)acetamidine. ATP + 5'-Phosphoribosyl-N-formylglycinamide + L-Glutamine + H2O <=> ADP + Orthophosphate + 2-(Formamido)-N1-(5'-phosphoribosyl)acetamidine + L-Glutamate (R04463, EC 6.3.5.3). Catalysed by phosphoribosylformylglycinamidine synthase: APZ15_14515.
5. 2-(Formamido)-N1-(5'-phosphoribosyl)acetamidine <=> Aminoimidazole ribotide. ATP + 2-(Formamido)-N1-(5'-phosphoribosyl)acetamidine <=> ADP + Orthophosphate + Aminoimidazole ribotide (R04208, EC 6.3.3.1). Catalysed by phosphoribosylformylglycinamidine cyclo-ligase: APZ15_07390.
6. Aminoimidazole ribotide <=> 5-Carboxyamino-1-(5-phospho-D-ribosyl)imidazole. ATP + Aminoimidazole ribotide + HCO3- <=> ADP + Orthophosphate + 5-Carboxyamino-1-(5-phospho-D-ribosyl)imidazole (R07404, EC 6.3.4.18). Catalysed by 5-(carboxyamino)imidazole ribonucleotide synthase: APZ15_01015.
7. 5-Carboxyamino-1-(5-phospho-D-ribosyl)imidazole <=> 1-(5-Phospho-D-ribosyl)-5-amino-4-imidazolecarboxylate (R07405, EC 5.4.99.18). Catalysed by 5-(carboxyamino)imidazole ribonucleotide mutase: APZ15_01020.
8. 1-(5-Phospho-D-ribosyl)-5-amino-4-imidazolecarboxylate <=> 1-(5'-Phosphoribosyl)-5-amino-4-(N-succinocarboxamide)-imidazole. ATP + 1-(5-Phospho-D-ribosyl)-5-amino-4-imidazolecarboxylate + L-Aspartate <=> ADP + Orthophosphate + 1-(5'-Phosphoribosyl)-5-amino-4-(N-succinocarboxamide)-imidazole (R04591, EC 6.3.2.6). Catalysed by phosphoribosylaminoimidazole-succinocarboxamide synthase: APZ15_01025.
9. 1-(5'-Phosphoribosyl)-5-amino-4-(N-succinocarboxamide)-imidazole <=> 1-(5'-Phosphoribosyl)-5-amino-4-imidazolecarboxamide. 1-(5'-Phosphoribosyl)-5-amino-4-(N-succinocarboxamide)-imidazole <=> Fumarate + 1-(5'-Phosphoribosyl)-5-amino-4-imidazolecarboxamide (R04559, EC 4.3.2.2). Catalysed by adenylosuccinate lyase: APZ15_06905.
10. 1-(5'-Phosphoribosyl)-5-amino-4-imidazolecarboxamide <=> 1-(5'-Phosphoribosyl)-5-formamido-4-imidazolecarboxamide. 10-Formyltetrahydrofolate + 1-(5'-Phosphoribosyl)-5-amino-4-imidazolecarboxamide <=> Tetrahydrofolate + 1-(5'-Phosphoribosyl)-5-formamido-4-imidazolecarboxamide (R04560, EC 2.1.2.3). Catalysed by phosphoribosylaminoimidazolecarboxamide formyltransferase / IMP cyclohydrolase: purH (APZ15_07030).
11. 1-(5'-Phosphoribosyl)-5-formamido-4-imidazolecarboxamide <=> IMP. IMP + H2O <=> 1-(5'-Phosphoribosyl)-5-formamido-4-imidazolecarboxamide (R01127, EC 3.5.4.10). Catalysed by phosphoribosylaminoimidazolecarboxamide formyltransferase / IMP cyclohydrolase: purH.
